AGORA2 Helicobacter pylori Hp P 25: Fructose and mannose metabolism
Organism: Helicobacter pylori Hp P 25
8 reactions and 10 genes.
Reactions are grouped by the subsystem they have in other AGORA2 strains.

1. D-Fructose 1-Phosphate D-Glyceraldehyde-3-Phosphate-Lyase (FBA2), EC 4.1.2.13
   D-Fructose 1-phosphate <=> Dihydroxyacetone phosphate + D-Glyceraldehyde  (cytoplasm)
   Genes: AYS10_RS01945

2. Mannose-1-Phosphate Guanylyltransferase (GDP) (MAN1PT2), EC 2.7.7.22
   GDP + H+ + D-Mannose 1-phosphate => GDP-alpha-D-mannose(2-) + phosphate  (cytoplasm)
   Genes: AYS10_RS01280 or AYS10_RS01280

3. GDP-D-Mannose Dehydratase (GMAND), EC 4.2.1.47
   GDP-alpha-D-mannose(2-) => GDP-4-dehydro-6-deoxy-alpha-D-mannose(2-) + H2O  (cytoplasm)
   Genes: WP_000659872.1 or AYS10_RS01285

4. GDP-L-Fucose Synthase (GFUCS), EC 1.1.1.271
   GDP-4-dehydro-6-deoxy-alpha-D-mannose(2-) + H+ + NADPH => GDP-L-fucose(2-) + NADP+  (cytoplasm)
   Genes: AYS10_RS01290

5. Phosphomannomutase (PMANM), EC 5.4.2.8
   D-Mannose 1-phosphate <=> D-Mannose 6-phosphate  (cytoplasm)
   Genes: AYS10_RS07485

6. Mannose-6-Phosphate Isomerase (MAN6PI), EC 5.3.1.8
   D-Mannose 6-phosphate <=> D-Fructose 6-phosphate  (cytoplasm)
   Genes: AYS10_RS01280

7. salicylaldehyde:NAD+ oxidoreductase (SCALDOR)
   H2O + NAD+ + Salicylaldehyde <=> 2 H+ + NADH + Salicylic acid, o-Hydroxybenzoic acid  (cytoplasm)
   Genes: WP_000860904.1 or AYS10_RS07010

8. xylose isomerase (XYLI2), EC 5.3.1.5
   D-glucose <=> D-Fructose  (cytoplasm)
   Genes: AYS10_RS06900 or WP_000957563.1

Genes: AYS10_RS01945, AYS10_RS01290, WP_000659872.1, AYS10_RS01285, AYS10_RS01280, AYS10_RS07485, WP_000860904.1, AYS10_RS07010, AYS10_RS06900, WP_000957563.1